Pathway: Microbial metabolism in diverse environments - Lysinibacillus sphaericus (part 2 of 2)
KEGG pathway lsp01120
Organism: Lysinibacillus sphaericus (Prokaryotes > Bacteria > Bacilli > Lysinibacillus)
Genes are placed on KEGG's reference pathway by orthology. The organism may not use every step.

Further reactions:
- Acetaldehyde <=> Acetate. Acetaldehyde + NAD+ + H2O <=> Acetate + NADH + H+ (R00710, EC 1.2.1.3). Catalysed by aldehyde dehydrogenase (NAD+): Bsph_0114, Bsph_1280, Bsph_1812, Bsph_2215.
- Acetaldehyde <=> Acetate. Acetaldehyde + NADP+ + H2O <=> Acetate + NADPH + H+ (R00711, EC 1.2.1.-). Catalysed by aldehyde dehydrogenase: Bsph_4662.
- Glycolate <=> Glyoxylate. Glycolate + NAD+ <=> Glyoxylate + NADH + H+ (R00717, EC 1.1.1.26). Catalysed by glyoxylate reductase: Bsph_0853.
- Succinate <=> Succinyl-CoA. Succinyl-CoA + Acetate <=> Acetyl-CoA + Succinate (R10343, EC 2.8.3.18). Catalysed by succinyl-CoA:acetate CoA-transferase: Bsph_0837, Bsph_4325.
- (S)-Malate <=> Glyoxylate. (S)-Malate + CoA <=> Acetyl-CoA + H2O + Glyoxylate (R00472, EC 2.3.3.9). Catalysed by malate synthase: Bsph_0634.
- Pyruvate <=> Phosphoenolpyruvate. ATP + Pyruvate <=> ADP + Phosphoenolpyruvate (R00200, EC 2.7.1.40). Catalysed by pyruvate kinase: Bsph_4126, Bsph_4127.
- Phosphonoacetaldehyde <=> Acetaldehyde. Phosphonoacetaldehyde + H2O <=> Acetaldehyde + Orthophosphate (R00747, EC 3.11.1.1). Catalysed by phosphonoacetaldehyde hydrolase: phnX (Bsph_1361).
- Pyruvate <=> Acetyl-CoA. Pyruvate + CoA + NAD+ <=> Acetyl-CoA + CO2 + NADH + H+ (R00209, EC 1.2.1.104). Catalysed by pyruvate dehydrogenase E1 component subunit alpha: Bsph_1363; pyruvate dehydrogenase E1 component subunit beta: Bsph_1364; dihydrolipoyl dehydrogenase: Bsph_1277, Bsph_1366, Bsph_3495; pyruvate dehydrogenase E2 component (dihydrolipoyllysine-residue acetyltransferase): Bsph_1365.
- (S)-3-Hydroxybutanoyl-CoA <=> Acetoacetyl-CoA. (S)-3-Hydroxybutanoyl-CoA + NADP+ <=> Acetoacetyl-CoA + NADPH + H+ (R01976, EC 1.1.1.157). Catalysed by 3-hydroxybutyryl-CoA dehydrogenase: Bsph_0516, Bsph_0972.
- L-Glutamate <=> 2-Oxoglutarate. L-Glutamate + NAD+ + H2O <=> 2-Oxoglutarate + Ammonia + NADH + H+ (R00243, EC 1.4.1.2). Catalysed by glutamate dehydrogenase: Bsph_0624.
- 2-Oxoglutarate <=> Succinyl-CoA. 2-Oxoglutarate + CoA + NAD+ <=> Succinyl-CoA + CO2 + NADH + H+ (R08549, EC 1.2.1.105). Catalysed by 2-oxoglutarate dehydrogenase E1 component: Bsph_2785; dihydrolipoyl dehydrogenase: Bsph_1277, Bsph_1366, Bsph_3495; 2-oxoglutarate dehydrogenase E2 component (dihydrolipoamide succinyltransferase): Bsph_2786.
- L-Glutamyl-tRNA(Glu) <=> (S)-4-Amino-5-oxopentanoate. L-Glutamyl-tRNA(Glu) + NADPH + H+ <=> (S)-4-Amino-5-oxopentanoate + tRNA(Glu) + NADP+ (R04109, EC 1.2.1.70). Catalysed by glutamyl-tRNA reductase: Bsph_3972.
- (S)-4-Amino-5-oxopentanoate <=> 5-Aminolevulinate. 5-Aminolevulinate <=> (S)-4-Amino-5-oxopentanoate (R02272, EC 5.4.3.8). Catalysed by glutamate-1-semialdehyde 2,1-aminomutase: Bsph_0332, Bsph_3967.
- 5-Aminolevulinate <=> Porphobilinogen. 2 5-Aminolevulinate <=> Porphobilinogen + 2 H2O (R00036, EC 4.2.1.24). Catalysed by porphobilinogen synthase: Bsph_3968.
- Porphobilinogen <=> Hydroxymethylbilane. 4 Porphobilinogen + H2O <=> Hydroxymethylbilane + 4 Ammonia (R00084, EC 2.5.1.61). Catalysed by hydroxymethylbilane synthase: Bsph_3970.
- Hydroxymethylbilane <=> Uroporphyrinogen III. Hydroxymethylbilane <=> Uroporphyrinogen III + H2O (R03165, EC 4.2.1.75). Catalysed by uroporphyrinogen-III synthase: Bsph_3969.
- Uroporphyrinogen III <=> Precorrin 2. 2 S-Adenosyl-L-methionine + Uroporphyrinogen III <=> 2 S-Adenosyl-L-homocysteine + Precorrin 2 (R03194, EC 2.1.1.107). Catalysed by uroporphyrin-III C-methyltransferase: Bsph_0589, Bsph_3434.
- Isocitrate <=> Glyoxylate. Isocitrate <=> Succinate + Glyoxylate (R00479, EC 4.1.3.1). Catalysed by isocitrate/methylisocitrate lyase: Bsph_0633.
- 3-Phospho-D-glycerate <=> 3-Phosphonooxypyruvate. 3-Phospho-D-glycerate + NAD+ <=> 3-Phosphonooxypyruvate + NADH + H+ (R01513, EC 1.1.1.95). Catalysed by D-3-phosphoglycerate dehydrogenase / 2-oxoglutarate reductase: Bsph_0386.
- Glycerone phosphate <=> Methylglyoxal. Glycerone phosphate <=> Methylglyoxal + Orthophosphate (R01016, EC 4.2.3.3). Catalysed by methylglyoxal synthase: Bsph_1980.
- D-Ribose 5-phosphate <=> 5-Phospho-alpha-D-ribose 1-diphosphate. ATP + D-Ribose 5-phosphate <=> AMP + 5-Phospho-alpha-D-ribose 1-diphosphate (R01049, EC 2.7.6.1). Catalysed by ribose-phosphate pyrophosphokinase: Bsph_0071.
- Glutaryl-CoA <=> Glutaconyl-1-CoA. Glutaryl-CoA + Acceptor <=> Glutaconyl-1-CoA + Reduced acceptor (R05579, EC 1.3.99.32). Catalysed by glutaryl-CoA dehydrogenase (non-decarboxylating): Bsph_0858.
- D-Lysine <=> 6-Amino-2-oxohexanoate. D-Lysine + 2-Oxo acid <=> 6-Amino-2-oxohexanoate + D-Amino acid (R02851, EC 2.6.1.21). Catalysed by D-alanine transaminase: Bsph_4219.
- L-Serine <=> O-Acetyl-L-serine. L-Serine + Acetyl-CoA <=> O-Acetyl-L-serine + CoA (R00586, EC 2.3.1.30). Catalysed by serine O-acetyltransferase: Bsph_0875, Bsph_4643.
- Hydrogen sulfide + O-Acetyl-L-serine <=> Acetate + L-Cysteine. O-Acetyl-L-serine + Hydrogen sulfide <=> L-Cysteine + Acetate (R00897, EC 2.5.1.47). Catalysed by cysteine synthase: Bsph_0093.
- L-Serine <=> 5,10-Methylenetetrahydromethanopterin. L-Serine + 5,6,7,8-Tetrahydromethanopterin <=> 5,10-Methylenetetrahydromethanopterin + Glycine + H2O (R09099, EC 2.1.2.1). Catalysed by glycine hydroxymethyltransferase: Bsph_1005.
- 2-Phospho-D-glycerate <=> 3-Phospho-D-glycerate (R01518, EC 5.4.2.11, 5.4.2.12). Catalysed by 2,3-bisphosphoglycerate-dependent phosphoglycerate mutase: Bsph_2554, Bsph_2621, Bsph_2678, Bsph_4468; 2,3-bisphosphoglycerate-independent phosphoglycerate mutase: Bsph_0467.
- Formate <=> CO2. Formate + NAD+ <=> H+ + CO2 + NADH (R00519, EC 1.17.1.9). Catalysed by formate dehydrogenase major subunit: Bsph_3324.
- 2,3-Dihydroxytoluene <=> 2-Hydroxy-6-keto-2,4-heptadienoate. 2,3-Dihydroxytoluene + Oxygen <=> 2-Hydroxy-6-keto-2,4-heptadienoate (R04089, EC 1.13.11.2). Catalysed by catechol 2,3-dioxygenase: Bsph_0359.
- D-Gluconic acid <=> 6-Phospho-D-gluconate. ATP + D-Gluconic acid <=> ADP + 6-Phospho-D-gluconate (R01737, EC 2.7.1.12). Catalysed by gluconokinase: Bsph_4718.
- D-Gluconic acid <=> 2-Keto-D-gluconic acid. D-Gluconic acid + FAD <=> 2-Keto-D-gluconic acid + FADH2 (R01741, EC 1.1.99.3). Catalysed by gluconate 2-dehydrogenase alpha chain: Bsph_0678; gluconate 2-dehydrogenase gamma chain: Bsph_0679.
- L-Aspartate 4-semialdehyde <=> (2S,4S)-4-Hydroxy-2,3,4,5-tetrahydrodipicolinate. L-Aspartate 4-semialdehyde + Pyruvate <=> (2S,4S)-4-Hydroxy-2,3,4,5-tetrahydrodipicolinate + H2O (R10147, EC 4.3.3.7). Catalysed by 4-hydroxy-tetrahydrodipicolinate synthase: Bsph_0113, Bsph_1613.
- L-2,4-Diaminobutanoate <=> 1,3-Diaminopropane. L-2,4-Diaminobutanoate <=> 1,3-Diaminopropane + CO2 (R07650, EC 4.1.1.86). Catalysed by L-2,4-diaminobutyrate decarboxylase: Bsph_3806.
- 3-Hydroxypimeloyl-CoA <=> 3-Oxopimeloyl-CoA. 3-Hydroxypimeloyl-CoA + NAD+ <=> 3-Oxopimeloyl-CoA + NADH + H+ (R05305, EC 1.1.1.35). Catalysed by 3-hydroxyacyl-CoA dehydrogenase: Bsph_0533.
- 3-Oxopimeloyl-CoA <=> Glutaryl-CoA. 3-Oxopimeloyl-CoA + CoA <=> Glutaryl-CoA + Acetyl-CoA (R05586, EC 2.3.1.16). Catalysed by acetyl-CoA acyltransferase: Bsph_0534, Bsph_1954.
- Urea <=> HCO3- + Ammonia. Urea + 2 H2O <=> HCO3- + 2 Ammonia (R13420, EC 3.5.1.5). Catalysed by urease subunit alpha: Bsph_2701; urease subunit beta: Bsph_2700; urease subunit gamma: Bsph_2699.
- Ammonia <=> L-Glutamine. ATP + L-Glutamate + Ammonia <=> ADP + Orthophosphate + L-Glutamine (R00253, EC 6.3.1.2). Catalysed by glutamine synthetase: Bsph_1732.
- (S)-Ureidoglycolate <=> Oxalureate. (S)-Ureidoglycolate + NAD+ <=> Oxalureate + NADH + H+ (R02935, EC 1.1.1.350). Catalysed by ureidoglycolate dehydrogenase (NAD+): Bsph_2900.
- (S)-Ureidoglycolate <=> Oxalureate. (S)-Ureidoglycolate + NADP+ <=> Oxalureate + NADPH + H+ (R02936, EC 1.1.1.154). Catalysed by ureidoglycolate dehydrogenase (NAD+): Bsph_2900.
- Allantoate <=> (S)-Ureidoglycine. Allantoate + H2O <=> (S)-Ureidoglycine + Ammonia + CO2 (R02423, EC 3.5.3.9). Catalysed by allantoate deiminase: Bsph_2898.
- (S)-Ureidoglycine <=> (S)-Ureidoglycolate. (S)-Ureidoglycine + H2O <=> (S)-Ureidoglycolate + Ammonia (R05554, EC 3.5.3.26). Catalysed by (S)-ureidoglycine aminohydrolase: Bsph_2899.
- 3'-Phosphoadenylyl sulfate <=> Adenylyl sulfate. 3'-Phosphoadenylyl sulfate + H2O <=> Adenylyl sulfate + Orthophosphate (R00508, EC 3.1.3.7). Catalysed by bifunctional oligoribonuclease and PAP phosphatase NrnA: Bsph_4135.
- O-Succinyl-L-homoserine + Hydrogen sulfide <=> L-Homocysteine + Succinate (R01288, EC 2.5.1.48). Catalysed by cystathionine gamma-synthase: Bsph_3397.
- Thiosulfate <=> Sulfite. Thiosulfate + Cyanide ion <=> Sulfite + Thiocyanate (R01931, EC 2.8.1.1). Catalysed by thiosulfate/3-mercaptopyruvate sulfurtransferase: Bsph_2146.
- Carbamoyl phosphate <=> Ammonia + CO2. ATP + Ammonia + HCO3- <=> ADP + Carbamoyl phosphate + H2O (R00150, EC 2.7.2.2). Catalysed by carbamate kinase: Bsph_2904.
- Ethanol <=> Acetaldehyde. Ethanol + NAD+ <=> Acetaldehyde + NADH + H+ (R00754, EC 1.1.1.1). Catalysed by alcohol dehydrogenase: Bsph_4187.
- D-Fructose 1-phosphate <=> Glycerone phosphate. D-Fructose 1-phosphate <=> Glycerone phosphate + D-Glyceraldehyde (R02568, EC 4.1.2.13). Catalysed by fructose-bisphosphate aldolase, class II: Bsph_0982.
- beta-D-Glucose <=> beta-D-Glucose 6-phosphate. ATP + beta-D-Glucose <=> ADP + beta-D-Glucose 6-phosphate (R01600, EC 2.7.1.2). Catalysed by glucokinase: glcK (Bsph_1259).
- alpha-D-Glucose <=> alpha-D-Glucose 6-phosphate. ATP + alpha-D-Glucose <=> ADP + alpha-D-Glucose 6-phosphate (R01786, EC 2.7.1.2). Catalysed by glucokinase: glcK.
- Butanal <=> Butanoyl-CoA. Butanal + CoA + NAD+ <=> Butanoyl-CoA + NADH + H+ (R01172, EC 1.2.1.10). Catalysed by acetaldehyde dehydrogenase (acetylating): Bsph_2103.
- Butanoyl-CoA <=> Crotonoyl-CoA. Butanoyl-CoA + FAD <=> FADH2 + Crotonoyl-CoA (R01175, EC 1.3.8.1). Catalysed by butyryl-CoA dehydrogenase: Bsph_0974.
- Benzoyl phosphate <=> Benzoate. Benzoyl phosphate + H2O <=> Benzoate + Orthophosphate (R01421, EC 3.6.1.7). Catalysed by acylphosphatase: Bsph_2794.
- L-Homoserine <=> O-Phospho-L-homoserine. ATP + L-Homoserine <=> ADP + O-Phospho-L-homoserine (R01771, EC 2.7.1.39). Catalysed by homoserine kinase: Bsph_4350.
- O-Phospho-L-homoserine <=> L-Threonine. O-Phospho-L-homoserine + H2O <=> L-Threonine + Orthophosphate (R01466, EC 4.2.3.1). Catalysed by threonine synthase: Bsph_4349.
- L-Threonine <=> Glycine. L-Threonine <=> Glycine + Acetaldehyde (R00751, EC 4.1.2.48). Catalysed by threonine aldolase: Bsph_2514.
- L-Homoserine <=> L-Aspartate 4-semialdehyde. L-Homoserine + NAD+ <=> L-Aspartate 4-semialdehyde + NADH + H+ (R01773, EC 1.1.1.3). Catalysed by homoserine dehydrogenase: Bsph_0843.
- L-Homoserine <=> L-Aspartate 4-semialdehyde. L-Homoserine + NADP+ <=> L-Aspartate 4-semialdehyde + NADPH + H+ (R01775, EC 1.1.1.3). Catalysed by homoserine dehydrogenase: Bsph_0843.
- L-Homoserine <=> O-Succinyl-L-homoserine. Succinyl-CoA + L-Homoserine <=> CoA + O-Succinyl-L-homoserine (R01777, EC 2.3.1.46). Catalysed by homoserine O-acetyltransferase/O-succinyltransferase: Bsph_2173; homoserine O-succinyltransferase/O-acetyltransferase: Bsph_3026.
- Androstenedione <=> Androsta-1,4-diene-3,17-dione. Androstenedione + Acceptor <=> Androsta-1,4-diene-3,17-dione + Reduced acceptor (R09884, EC 1.3.99.4). Catalysed by 3-oxosteroid 1-dehydrogenase: Bsph_0520.
- 4-Hydroxyphenylacetate <=> 3,4-Dihydroxyphenylacetate. 4-Hydroxyphenylacetate + Oxygen + NADH + H+ <=> 3,4-Dihydroxyphenylacetate + NAD+ + H2O (R02698, EC 1.14.14.9). Catalysed by 4-hydroxyphenylacetate 3-monooxygenase: pvcC (Bsph_3875).
- N-Succinyl-LL-2,6-diaminoheptanedioate <=> LL-2,6-Diaminoheptanedioate. N-Succinyl-LL-2,6-diaminoheptanedioate + H2O <=> Succinate + LL-2,6-Diaminoheptanedioate (R02734, EC 3.5.1.18). Catalysed by succinyl-diaminopimelate desuccinylase: Bsph_1810, Bsph_2212, Bsph_4220, Bsph_4258.
- meso-2,6-Diaminoheptanedioate <=> L-Lysine. meso-2,6-Diaminoheptanedioate <=> L-Lysine + CO2 (R00451, EC 4.1.1.20). Catalysed by diaminopimelate decarboxylase: Bsph_1716.
- Oxamate + Carbamoyl phosphate <=> Oxalureate. Carbamoyl phosphate + Oxamate <=> Orthophosphate + Oxalureate (R02937, EC 2.1.3.5). Catalysed by oxamate carbamoyltransferase subunit AllF: Bsph_2901.
- D-Allose 6-phosphate <=> D-Allulose 6-phosphate (R09030, EC 5.3.1.6). Catalysed by ribose 5-phosphate isomerase B: Bsph_1002.
- 3-Hydroxy-3-(4-methylpent-3-en-1-yl)glutaryl-CoA <=> 7-Methyl-3-oxo-6-octenoyl-CoA. 3-Hydroxy-3-(4-methylpent-3-en-1-yl)glutaryl-CoA <=> 7-Methyl-3-oxo-6-octenoyl-CoA + Acetate (R08090, EC 4.1.3.4). Catalysed by hydroxymethylglutaryl-CoA lyase: Bsph_0901.
- 7-Methyl-3-oxo-6-octenoyl-CoA <=> 5-Methylhex-4-enoyl-CoA + Acetyl-CoA. 7-Methyl-3-oxo-6-octenoyl-CoA + CoA <=> 5-Methylhex-4-enoyl-CoA + Acetyl-CoA (R08091, EC 2.3.1.16). Catalysed by acetyl-CoA acyltransferase: Bsph_0534, Bsph_1954.
- 5-Methyl-3-oxo-4-hexenoyl-CoA <=> 3-Methylcrotonyl-CoA. 5-Methyl-3-oxo-4-hexenoyl-CoA + CoA <=> 3-Methylcrotonyl-CoA + Acetyl-CoA (R08095, EC 2.3.1.16). Catalysed by acetyl-CoA acyltransferase: Bsph_0534, Bsph_1954.
- 2-Aminoethylphosphonate <=> Phosphonoacetaldehyde. 2-Aminoethylphosphonate + Pyruvate <=> Phosphonoacetaldehyde + L-Alanine (R04152, EC 2.6.1.37). Catalysed by 2-aminoethylphosphonate-pyruvate transaminase: Bsph_1360.
- O-Phospho-L-serine <=> 3-Phosphonooxypyruvate. O-Phospho-L-serine + 2-Oxoglutarate <=> 3-Phosphonooxypyruvate + L-Glutamate (R04173, EC 2.6.1.52). Catalysed by phosphoserine aminotransferase: Bsph_3670.
- 2,3,4,5-Tetrahydrodipicolinate <=> (2S,4S)-4-Hydroxy-2,3,4,5-tetrahydrodipicolinate. 2,3,4,5-Tetrahydrodipicolinate + NAD+ + H2O <=> (2S,4S)-4-Hydroxy-2,3,4,5-tetrahydrodipicolinate + NADH + H+ (R04198, EC 1.17.1.8). Catalysed by 4-hydroxy-tetrahydrodipicolinate reductase: Bsph_1979.
- 2,3,4,5-Tetrahydrodipicolinate <=> (2S,4S)-4-Hydroxy-2,3,4,5-tetrahydrodipicolinate. 2,3,4,5-Tetrahydrodipicolinate + NADP+ + H2O <=> (2S,4S)-4-Hydroxy-2,3,4,5-tetrahydrodipicolinate + NADPH + H+ (R04199, EC 1.17.1.8). Catalysed by 4-hydroxy-tetrahydrodipicolinate reductase: Bsph_1979.
- N-Succinyl-LL-2,6-diaminoheptanedioate <=> N-Succinyl-2-L-amino-6-oxoheptanedioate. N-Succinyl-LL-2,6-diaminoheptanedioate + 2-Oxoglutarate <=> N-Succinyl-2-L-amino-6-oxoheptanedioate + L-Glutamate (R04475, EC 2.6.1.17). Catalysed by acetylornithine/N-succinyldiaminopimelate aminotransferase: Bsph_4192.
- 3-Sulfocatechol <=> 2-Hydroxymuconate. 3-Sulfocatechol + Oxygen + H2O <=> 2-Hydroxymuconate + Sulfite (R07795, EC 1.13.11.2). Catalysed by catechol 2,3-dioxygenase: Bsph_0359.
- Chloroacetaldehyde <=> Chloroacetic acid. Chloroacetaldehyde + NAD+ + H2O <=> Chloroacetic acid + NADH + H+ (R05286, EC 1.2.1.3). Catalysed by aldehyde dehydrogenase (NAD+): Bsph_0114, Bsph_1280, Bsph_1812, Bsph_2215.
- Chloroacetic acid <=> Glycolate. Chloroacetic acid + H2O <=> Glycolate + Hydrochloric acid (R05287, EC 3.8.1.2). Catalysed by 2-haloacid dehalogenase: Bsph_3361.
- trans-3-Chloro-2-propene-1-ol <=> trans-3-Chloroallyl aldehyde. trans-3-Chloro-2-propene-1-ol + NAD+ <=> trans-3-Chloroallyl aldehyde + NADH + H+ (R05233, EC 1.1.1.1). Catalysed by alcohol dehydrogenase: Bsph_4187.
- trans-3-Chloroallyl aldehyde <=> trans-3-Chloroacrylic acid. trans-3-Chloroallyl aldehyde + H2O <=> trans-3-Chloroacrylic acid + 2 H+ (R05237, EC 1.2.1.3). Catalysed by aldehyde dehydrogenase (NAD+): Bsph_0114, Bsph_1280, Bsph_1812, Bsph_2215.
- cis-3-Chloro-2-propene-1-ol <=> cis-3-Chloroallyl aldehyde. cis-3-Chloro-2-propene-1-ol + NAD+ <=> cis-3-Chloroallyl aldehyde + NADH + H+ (R05234, EC 1.1.1.1). Catalysed by alcohol dehydrogenase: Bsph_4187.
- cis-3-Chloroallyl aldehyde <=> cis-3-Chloroacrylic acid. cis-3-Chloroallyl aldehyde + H2O <=> cis-3-Chloroacrylic acid + 2 H+ (R05238, EC 1.2.1.3). Catalysed by aldehyde dehydrogenase (NAD+): Bsph_0114, Bsph_1280, Bsph_1812, Bsph_2215.
- 3-Vinylcatechol <=> 2-Hydroxy-6-oxoocta-2,4,7-trienoate. 3-Vinylcatechol + Oxygen <=> 2-Hydroxy-6-oxoocta-2,4,7-trienoate (R05404, EC 1.13.11.2). Catalysed by catechol 2,3-dioxygenase: Bsph_0359.
- Benzoylacetyl-CoA <=> Benzoyl-CoA. Benzoylacetyl-CoA + CoA <=> Benzoyl-CoA + Acetyl-CoA (R05506, EC 2.3.1.16). Catalysed by acetyl-CoA acyltransferase: Bsph_0534, Bsph_1954.
- 4-Chlorocatechol <=> 5-Chloro-2-hydroxymuconic semialdehyde. 4-Chlorocatechol + Oxygen <=> 5-Chloro-2-hydroxymuconic semialdehyde (R05406, EC 1.13.11.2). Catalysed by catechol 2,3-dioxygenase: Bsph_0359.
- 1-Hydroxymethylnaphthalene <=> 1-Naphthaldehyde. 1-Hydroxymethylnaphthalene + NAD+ <=> 1-Naphthaldehyde + NADH + H+ (R06917, EC 1.1.1.1). Catalysed by alcohol dehydrogenase: Bsph_4187.
- (2-Naphthyl)methanol <=> 2-Naphthaldehyde. (2-Naphthyl)methanol + NAD+ <=> 2-Naphthaldehyde + NADH + H+ (R06927, EC 1.1.1.1). Catalysed by alcohol dehydrogenase: Bsph_4187.
- Methanesulfonic acid <=> Sulfite. Methanesulfonic acid + Reduced FMN + Oxygen <=> FMN + Sulfite + H2O + Formaldehyde (R10206, EC 1.14.14.34, 1.14.14.5). Catalysed by FMN reductase: Bsph_0886, Bsph_1278, Bsph_3422.
- 3,24-Dioxocholest-4-en-26-oyl-CoA <=> 3-Oxochol-4-en-24-oyl-CoA. 3,24-Dioxocholest-4-en-26-oyl-CoA + CoA <=> 3-Oxochol-4-en-24-oyl-CoA + Propanoyl-CoA (R13467, EC 2.3.1.16). Catalysed by acetyl-CoA acyltransferase: Bsph_0534, Bsph_1954.
- 3,22-Dioxochol-4-en-24-oyl-CoA <=> 3-Oxopregnene-20-carboxyl-CoA. 3,22-Dioxochol-4-en-24-oyl-CoA + CoA <=> 3-Oxopregnene-20-carboxyl-CoA + Acetyl-CoA (R13471, EC 2.3.1.16). Catalysed by acetyl-CoA acyltransferase: Bsph_0534, Bsph_1954.
- 3-[(3aS,4S,5R,7aS)-5-Hydroxy-7a-methyl-1-oxooctahydro-1H-inden-4-yl]-3-oxopropanoyl-CoA <=> (3aS,4S,5R,7aS)-5-Hydroxy-7a-methyl-1-oxooctahydro-1H-indene-4-carboxyl-CoA + Acetyl-CoA. 3-[(3aS,4S,5R,7aS)-5-Hydroxy-7a-methyl-1-oxooctahydro-1H-inden-4-yl]-3-oxopropanoyl-CoA + CoA <=> (3aS,4S,5R,7aS)-5-Hydroxy-7a-methyl-1-oxooctahydro-1H-indene-4-carboxyl-CoA + Acetyl-CoA (R13479, EC 2.3.1.16). Catalysed by acetyl-CoA acyltransferase: Bsph_0534, Bsph_1954.
- 9-Carboxy-6-methyl-3,7-dioxononanoyl-CoA <=> 7-Carboxy-4-methyl-5-oxoheptanoyl-CoA. 9-Carboxy-6-methyl-3,7-dioxononanoyl-CoA + CoA <=> 7-Carboxy-4-methyl-5-oxoheptanoyl-CoA + Acetyl-CoA (R13483, EC 2.3.1.16). Catalysed by acetyl-CoA acyltransferase: Bsph_0534, Bsph_1954.

Other genes on the map:
- Bsph_0695: Alpha-methylacyl-CoA racemase [K01796; EC 5.1.99.4]

Modules complete in this genome:
- Pentose phosphate pathway, non-oxidative phase, fructose-6P => ribose-5P (M00007)
- Assimilatory sulfate reduction, sulfate => H2S (M00176)
